taurine biosynthesis I in Ectocarpus
Subsystem of phaeogem Ectocarpus sp2 MALE, a genome-scale metabolic model of Ectocarpus. It holds 5 reactions and 5 genes.

reaction | equation | compartment | EC | gene rule | PMID
L-Cysteine:oxygen oxidoreductase | dioxygen + L-cysteine => H+ + 3-sulfino-L-alanine | cytosol | - | (Ecto_sp2_M_contig6776_13743_1) or (Ecto_sp2_M_contig25779_7167_1 and Ecto_sp2_M_contig18090_4792_1) or (Ecto_sp2_M_contig7571_14590_1) | -
rxn01758 | 3-sulfino-L-alanine + H2O + NAD+ => L-cysteate + NADH + H+ | cytosol | - | - | -
3-Sulfoalanine carboxy-lyase | H+ + L-cysteate => taurine + CO2 | cytosol | - | predicted_S_polyschides_M_contig76306_17349_1_vs_Ecto-sp2_M_contig1734 | -
3-Sulfino-L-alanine carboxy-lyase | H+ + 3-sulfino-L-alanine => hypotaurine + CO2 | cytosol | - | predicted_S_polyschides_M_contig76306_17349_1_vs_Ecto-sp2_M_contig1734 | -
hypotaurine:NAD+ oxidoreductase | hypotaurine + H2O + NAD+ => taurine + NADH + H+ | cytosol | - | - | -

Genes: predicted_S_polyschides_M_contig76306_17349_1_vs_Ecto-sp2_M_contig1734, Ecto_sp2_M_contig6776_13743_1, Ecto_sp2_M_contig25779_7167_1, Ecto_sp2_M_contig18090_4792_1, Ecto_sp2_M_contig7571_14590_1